Beta-alanine metabolism in Escherichia coli 0 1304
Subsystem of AGORA2 Escherichia coli 0 1304, a genome-scale metabolic model of Escherichia coli 0 1304, version 2.01. It holds 8 reactions and 18 genes.

1. Aminobutyraldehyde Dehydrogenase (ABUTD), EC 1.2.1.-, 1.2.1.19, 1.2.1.3
   4-Aminobutanal + Water + Nicotinamide adenine dinucleotide => 4-Aminobutanoate + 2 proton + Nicotinamide adenine dinucleotide - reduced  (cytosol)
   Genes: (WP_000153502.1 or WP_001075665.1 or WP_001301920.1 or WP_000048659.1 or WP_000115947.1) or BD88_RS15520 or (WP_000799956.1 or BD88_RS05020) or BD88_RS15635

2. 4-Aminobutyraldehyde:nad[c]+ oxidoreductase (ABUTR), EC 1.2.1.3
   4-Aminobutanal + Water + Nicotinamide adenine dinucleotide phosphate <=> 4-Aminobutanoate + 2 proton + Nicotinamide adenine dinucleotide phosphate - reduced  (cytosol)
   Genes: WP_000115947.1 or WP_000048659.1 or WP_001301920.1 or WP_000153502.1 or WP_001075665.1

3. Aspartate 1-Decarboxylase (ASP1DC), EC 4.1.1.11, 4.1.1.15
   L-aspartate + proton => beta-alanine + Carbon dioxide  (cytosol)
   Genes: 1005441.3.253.peg

4. beta-Alanyl-N(pai)-methyl-L-histidine hydrolase (BAMHH)
   Anserine + Water <=> 3-Methylhistidine + beta-alanine  (cytosol)
   Genes: WP_000444585.1

5. N-(D-1-carboxyethyl)-beta-alanine:NAD+ oxidoreductase(beta-alanine-forming) (CEBALAOR)
   beta-Alanopine + Water + Nicotinamide adenine dinucleotide <=> beta-alanine + proton + Nicotinamide adenine dinucleotide - reduced + Pyruvate  (cytosol)
   Genes: BD88_RS24635 or WP_000624372.1

6. N-Acetyl-beta-alanine amidohydrolase (NABALAAH)
   Water + N-Acetyl-beta-alanine <=> Acetate + beta-alanine  (cytosol)
   Genes: WP_000271153.1 or BD88_RS21460 or WP_001301829.1

7. beta-Alanyl-CoA cmmonia-lyase (BACOAAL)
   beta-Alanyl-CoA <=> proton + Ammonium + acryloyl-CoA(4-)  (cytosol)
   Genes: BD88_RS01980 or WP_001230096.1

8. Beta-Aminopropion Aldehyde:NAD+ Oxidoreductase (BAMPPALDOX)
   beta-Aminopropion aldehyde + Water + Nicotinamide adenine dinucleotide => beta-alanine + 2 proton + Nicotinamide adenine dinucleotide - reduced  (cytosol)
   Genes: (WP_000048659.1 or WP_000115947.1 or WP_000153502.1 or WP_001075665.1 or WP_001301920.1) or BD88_RS15635

Genes: WP_000153502.1, WP_001075665.1, WP_001301920.1, WP_000048659.1, WP_000115947.1, BD88_RS15520, WP_000799956.1, BD88_RS05020, BD88_RS15635, 1005441.3.253.peg, BD88_RS01980, WP_001230096.1, WP_000444585.1, BD88_RS24635, WP_000624372.1, WP_000271153.1, BD88_RS21460, WP_001301829.1